One subsystem of AGORA2 Salmonella enterica subsp enterica serovar Montevideo str CT 02035327, a genome-scale metabolic model of Salmonella enterica subsp enterica serovar Montevideo str CT 02035327, version 2.01: 8 reactions and 5 genes.

- 2-Inosose -> D-2,3-Diketo 4-deoxy-epi-inositol + Water in the cytosol. 2-Inosose dehydratase (EC 4.2.1.44), encoded by SEEM5327_RS34105. MetaNetX MNXR73960.
- D-2,3-Diketo 4-deoxy-epi-inositol + Water -> 2-deoxy-5-keto-D-gluconic acid + proton in the cytosol. D-2,3-Diketo 4-deoxy-epi-inositol dehydratase (EC 3.7.1), encoded by SEEM5327_RS34135. MetaNetX MNXR87216.
- 5-Deoxy glucuronic acid <-> 2-deoxy-5-keto-D-gluconic acid in the cytosol. 5-deoxy-glucuronate isomerase (EC 5.3.1.-) (EC 5.3.1.30), encoded by SEEM5327_RS34090. MetaNetX MNXR18179.
- ATP + 2-deoxy-5-keto-D-gluconic acid -> ADP + 6-phosphonato-5-dehydro-2-deoxy-D-gluconate(3-) + proton in the cytosol. 2-Deoxy-5-Keto-D-gluconate kinase (EC 2.7.1.92), encoded by SEEM5327_RS34090 and SEEM5327_RS34130. MetaNetX MNXR8291.
- D-2,3-Diketo 4-deoxy-epi-inositol + Water -> 5-Deoxy glucuronic acid + proton in the cytosol. D-2,3-Dikety 4-deoxy-epi-inisitol dehydratase (EC 3.7.1.22), encoded by SEEM5327_RS34135. MetaNetX MNXR75503.
- Water + 1D-myo-inositol 1-phosphate(2-) -> myo-inositol + hydrogenphosphate in the cytosol. Myo-Inositol 1-Phosphatase (EC 3.1.3.25), encoded by SEEM5327_RS29335. Rhea 27673; KEGG R01185; MetaNetX MNXR101570.
- Water + 1D-myo-inositol 3-phosphate(2-) -> myo-inositol + hydrogenphosphate in the cytosol. Myo-Inositol 3-Phosphatase (EC 3.1.3.25), encoded by SEEM5327_RS29335. Rhea 30742; KEGG R01187; MetaNetX MNXR101574.
- Water + 1D-myo-inositol 4-phosphate(2-) -> myo-inositol + hydrogenphosphate in the cytosol. Myo-Inositol 4-Phosphatase (EC 3.1.3.25), encoded by SEEM5327_RS29335. Rhea 30738; KEGG R01186; MetaNetX MNXR101579.

Genes: SEEM5327_RS34105, SEEM5327_RS34090, SEEM5327_RS34130, SEEM5327_RS34135, SEEM5327_RS29335

Subsystem: Inositol phosphate metabolism